521006.8 (emmamglass/Bacterial_Pathogens_GENRE_Database): Aminobenzoate degradation
Organism: Neisseria gonorrhoeae NCCP11945
4 reactions and 5 genes.
The model file names no subsystems; reactions are grouped by the subsystem or pathway that their identifiers have in BiGG, VMH, KEGG or MetaCyc, so a group may be only a fragment of its pathway.
The model names genes by KEGG entries, such as pse:NH8B_1273. These are probably homologs, not this organism's own genes.

- Cyanobenzene + 2 H2O ⇌ Benzoate + NH3 in the cytosol. Nitrile aminohydrolase (EC 3.5.5.1), encoded by pse:NH8B_1273.
- Benzamide + H2O → NH3 + Benzoate in the cytosol. Acylamide aminohydrolase (EC 3.5.1.4), encoded by vei:Veis_0353.
- 4-Hydroxybenzoate + H+ → Phenol + CO2 in the cytosol. 4-Hydroxybenzoate Carboxy-Lyase (Phenol-Forming) (EC 4.1.1.61), encoded by ngk:NGK_2616 or hol:HORIV_39420.
- Vanillin + H2O + NAD ⇌ Vanillate + NADH + 2 H+ in the cytosol. vanillin:NAD oxidoreductase (EC 1.2.1.67), encoded by pstg:E8M01_18255.

Genes: pse:NH8B_1273, vei:Veis_0353, ngk:NGK_2616, hol:HORIV_39420, pstg:E8M01_18255